One subsystem of SRR9205623.asm1 (Gibbons-Lab/2021_microbiome_course_data), a genome-scale metabolic model of an organism or community that the file does not name: 8 reactions and 5 genes.
The model file names no subsystems; reactions are grouped by the subsystem or pathway that their identifiers have in BiGG, VMH, KEGG or MetaCyc, so a group may be only a fragment of its pathway.

1. Murein polymerizing transglycosylase
   2 Undecaprenyl-diphospho-N-acetylmuramoyl-(N-acetylglucosamine)-L-ala-D-glu-meso-2,6-diaminopimeloyl-D-ala-D-ala [cytosol] => 2 H+ [cytosol] + Two linked disacharide pentapeptide murein units (uncrosslinked, middle of chain) [periplasm] + 2 Undecaprenyl diphosphate [cytosol]
   Genes: k141_25_8 or k141_56_52 or k141_64_40 or (k141_25_8 and k141_56_52) or (k141_25_8 and k141_64_40)
   MetaNetX MNXR143249

2. Murein crosslinking transpeptidase 1A:(A2pm->D-ala) (periplasm)
   Two linked disacharide pentapeptide murein units (uncrosslinked, middle of chain) => D-Alanine + Two disacharide linked murein units, pentapeptide crosslinked tetrapeptide (A2pm->D-ala) (middle of chain)  (periplasm)
   Genes: k141_25_7 or k141_26_81 or k141_56_52 or (k141_26_81 and k141_56_52)
   MetaNetX MNXR101426

3. Murein L,D-carboxypeptidase (murein5px4p) (periplasm), EC 3.4.17.13
   H2O + Two disacharide linked murein units, pentapeptide crosslinked tetrapeptide (A2pm->D-ala) (middle of chain) => D-Alanyl-D-alanine + Two disacharide linked murein units, tripeptide crosslinked tetrapeptide (A2pm->D-ala) (middle of chain)  (periplasm)
   MetaNetX MNXR143237

4. Murein crosslinking transpeptidase 1B:(A2pm->A2pm) (periplasm)
   Two linked disacharide pentapeptide murein units (uncrosslinked, middle of chain) => D-Alanyl-D-alanine + Two disacharide linked murein units, pentapeptide corsslinked tripeptide (A2pm->A2pm) (middle of chain)  (periplasm)
   Genes: k141_25_7 or k141_26_81 or k141_56_52
   MetaNetX MNXR143204

5. Murein L,D-carboxypeptidase (murein5px3p) (periplasm), EC 3.4.17.13
   H2O + Two disacharide linked murein units, pentapeptide corsslinked tripeptide (A2pm->A2pm) (middle of chain) => D-Alanyl-D-alanine + Two disacharide linked murein units, tripeptide crosslinked tripeptide (A2pm->A2pm) (middle of chain)  (periplasm)
   MetaNetX MNXR143241

6. Murein polymerizing transglycosylase 2 (three linked units)
   Two linked disacharide pentapeptide murein units (uncrosslinked, middle of chain) [periplasm] + Undecaprenyl-diphospho-N-acetylmuramoyl-(N-acetylglucosamine)-L-ala-D-glu-meso-2,6-diaminopimeloyl-D-ala-D-ala [cytosol] => H+ [cytosol] + Three linked disacharide pentapeptide murein units (uncrosslinked, middle of chain) [periplasm] + Undecaprenyl diphosphate [cytosol]
   Genes: k141_25_8 or k141_56_52 or k141_64_40 or (k141_25_8 and k141_56_52) or (k141_25_8 and k141_64_40)
   MetaNetX MNXR143250

7. Murein crosslinking transpeptidase 1A:(A2pm->D-ala) (periplasm)
   Three linked disacharide pentapeptide murein units (uncrosslinked, middle of chain) => 2 D-Alanine + Three disacharide linked murein units (pentapeptide crosslinked tetrapeptide (A2pm->D-ala) tetrapeptide corsslinked tetrapeptide (A2pm->D-ala)) (middle of chain)  (periplasm)
   Genes: k141_25_7 or k141_26_81 or k141_56_52 or (k141_26_81 and k141_56_52)
   MetaNetX MNXR143205

8. Murein D,D-carboxypeptidase (murein5px4px4p) (periplasm), EC 3.4.16.4
   H2O + Three disacharide linked murein units (pentapeptide crosslinked tetrapeptide (A2pm->D-ala) tetrapeptide corsslinked tetrapeptide (A2pm->D-ala)) (middle of chain) => D-Alanine + Three disacharide linked murein units (tetrapeptide crosslinked tetrapeptide (A2pm->D-ala) & tetrapeptide corsslinked tetrapeptide (A2pm->D-ala)) (middle of chain)  (periplasm)
   MetaNetX MNXR143207

Genes: k141_25_7, k141_26_81, k141_56_52, k141_25_8, k141_64_40

Subsystem: Murein Biosynthesis